One subsystem of 1427374.3 (emmamglass/PATHGENN), a genome-scale metabolic model of Streptococcus agalactiae CNCTC 10/84: 3 reactions and 9 genes.
The model file names no subsystems; reactions are grouped by the subsystem or pathway that their identifiers have in BiGG, VMH, KEGG or MetaCyc, so a group may be only a fragment of its pathway.
The model names genes by KEGG entries, such as sagn:W903_1131. These are probably homologs, not this organism's own genes.

- Carbamate + ATP <=> ADP + Carbamoylphosphate in the cytosol. ATP:carbamate phosphotransferase (EC 2.7.2.2), encoded by sagn:W903_1131 or sag:SAG1363 or sags:SaSA20_1764 or sag:SAG1362 or sag:SAG2125 or haxi:HAALTHF_04080n or sagn:W903_1132.
- Ethylnitronate + O2 + H+ + FMNH2 <=> H2O + FMN + Acetaldehyde + Nitrite in the cytosol. ethylnitronate:oxygen 2-oxidoreductase (nitrite-forming) (EC 1.13.12.16), encoded by abut:Ami103574_14870.
- Nitrite + 3 NADH + 4 H+ => NH4OH + H2O + 3 NAD in the cytosol. ammonium-hydroxide:NADP+ oxidoreductase (EC 1.7.1.4), encoded by hpk:Hprae_0884.

Genes: hpk:Hprae_0884, sagn:W903_1131, sag:SAG1363, sags:SaSA20_1764, sag:SAG1362, sag:SAG2125, haxi:HAALTHF_04080n, sagn:W903_1132, abut:Ami103574_14870

Subsystem: Nitrogen metabolism